Transport in Mycobacterium bohemicum
Subsystem of 56425.4 (emmamglass/ProbioticsAndWomensHealth), a genome-scale metabolic model of Mycobacterium bohemicum. It holds 36 reactions.
The model file names no subsystems; reactions are grouped by the subsystem or pathway that their identifiers have in BiGG, VMH, KEGG or MetaCyc, so a group may be only a fragment of its pathway.

1. Cotransport of L-methionine and H+
   2 L-Methionine [extracellular] + 2 H+ [extracellular] <=> 2 L-Methionine [cytosol] + 2 H+ [cytosol]

2. Abc-Type Manganese Permease Complex, EC 3.6.3.35, 3.A.1.15.-, 7.2.2.c
   Mn2+ [extracellular] + H2O [extracellular] + ATP [cytosol] <=> Mn2+ [cytosol] + ADP [cytosol] + Phosphate [cytosol] + H+ [cytosol]

3. adenosine transport via diffusion (extracellular to periplasm)
   Adenosine [extracellular] <=> Adenosine [cytosol]

4. Nonpolar-Amino-Acid-Transporting Atpase, EC 3.6.3.22
   L-Valine [extracellular] + H2O [extracellular] + ATP [cytosol] => ADP [cytosol] + Phosphate [cytosol] + H+ [cytosol] + L-Valine [cytosol]

5. Mg2+-Importing Atpase, EC 3.6.3.2, 7.2.2.m
   Mg [extracellular] + H2O [extracellular] + ATP [cytosol] => ADP [cytosol] + Phosphate [cytosol] + H+ [cytosol] + Mg [cytosol]

6. Nonpolar-Amino-Acid-Transporting Atpase, EC 3.6.3.22
   L-Tryptophan [extracellular] + H2O [extracellular] + ATP [cytosol] => ADP [cytosol] + Phosphate [cytosol] + L-Tryptophan [cytosol] + H+ [cytosol]

7. Light_rxn_1
   2 NADPH [cytosol] + O2 [cytosol] + 14 H+ [cytosol] => 2 H2O [extracellular] + 2 NADP [cytosol] + 12 H+ [extracellular]

8. Phosphate-Transporting Atpase, EC 3.6.3.27, 3.A.1.7.-, 7.3.2.1
   Phosphate [extracellular] + H2O [extracellular] + ATP [cytosol] => ADP [cytosol] + 2 Phosphate [cytosol] + H+ [cytosol]

9. Biotin ABC transporter
   BIOT [extracellular] + H2O [extracellular] + ATP [cytosol] => ADP [cytosol] + Phosphate [cytosol] + H+ [cytosol] + BIOT [cytosol]

10. Nicotinamide Transport
   Nicotinamide [extracellular] <=> Nicotinamide [cytosol]

11. thiamine transport via ABC system (periplasm), EC 7.6.2.p
   Thiamin [extracellular] + H2O [extracellular] + ATP [cytosol] => ADP [cytosol] + Phosphate [cytosol] + H+ [cytosol] + Thiamin [cytosol]

12. Riboflavin permease
   Riboflavin [extracellular] <=> Riboflavin [cytosol]

13. Cotransport of L-phenylalanine and H+
   2 L-Phenylalanine [extracellular] + 2 H+ [extracellular] <=> 2 L-Phenylalanine [cytosol] + 2 H+ [cytosol]

14. ATP phosphohydrolase (polar-amino-acid-importing), EC 3.6.3.21
   H2O [extracellular] + ATP [cytosol] + L-Tyrosine [extracellular] => ADP [cytosol] + Phosphate [cytosol] + H+ [cytosol] + L-Tyrosine [cytosol]

15. Rxnbwi-115367.Ce
   Co2+ [extracellular] + H2O [extracellular] + ATP [cytosol] <=> ADP [cytosol] + Phosphate [cytosol] + H+ [cytosol] + Co2+ [cytosol]

16. Cotransport of L-leucine and H+
   2 H+ [extracellular] + 2 L-Leucine [extracellular] <=> 2 H+ [cytosol] + 2 L-Leucine [cytosol]

17. Light_rxn_2
   3 ADP [cytosol] + 3 Phosphate [extracellular] + 14 H+ [extracellular] <=> 3 H2O [cytosol] + 3 ATP [cytosol] + 11 H+ [cytosol]

18. Oxaloacetate Decarboxylase (na pump)
   2 Na+ [extracellular] + Oxaloacetate [extracellular] + H+ [extracellular] <=> CO2 [cytosol] + Pyruvate [cytosol] + 2 Na+ [cytosol]

19. calcium efflux  via ABC system, EC 3.6.3.-, 3.6.3.8, 7.2.2.h
   H2O [extracellular] + ATP [cytosol] + Ca2+ [extracellular] <=> ADP [cytosol] + Phosphate [cytosol] + Ca2+ [cytosol] + H+ [cytosol]

20. JM_Cre_733
   Oxaloacetate [extracellular] + H+ [extracellular] + Citrate [extracellular] <=> Oxaloacetate [cytosol] + H+ [cytosol] + Citrate [cytosol]

21. Pyridoxine active transporter
   H2O [cytosol] + ATP [cytosol] + Pyridoxol [extracellular] => ADP [cytosol] + Phosphate [cytosol] + H+ [cytosol] + Pyridoxol [cytosol]

22. Chloride/Proton Antiport
   2 Cl- [extracellular] + H+ [extracellular] <=> H+ [cytosol] + 2 Cl- [cytosol]

23. Folate Transport (Plasma Membrane)
   Folate [extracellular] <=> Folate [cytosol]

24. Cotransport of L-glycine and H+
   2 Glycine [extracellular] + 2 H+ [extracellular] <=> 2 Glycine [cytosol] + 2 H+ [cytosol]

25. sodium independent glutamine/arginine exchange
   L-Arginine [extracellular] + L-Glutamine [extracellular] <=> L-Arginine [cytosol] + L-Glutamine [cytosol]

26. -
   L-Glutamate [extracellular] + L-Proline [extracellular] <=> L-Glutamate [cytosol] + L-Proline [cytosol]

27. aspartate-glutamate peroxisomal shuttle
   L-Glutamate [extracellular] + L-Aspartate [extracellular] <=> L-Glutamate [cytosol] + L-Aspartate [cytosol]

28. D-Glucose Transport Via Pep:Pyr Pts
   D-Glucose [extracellular] + Phosphoenolpyruvate [cytosol] => Pyruvate [cytosol] + D-glucose-6-phosphate [cytosol]

29. Cotransport of L-histidine and H+
   2 H+ [extracellular] + 2 L-Histidine [extracellular] <=> 2 H+ [cytosol] + 2 L-Histidine [cytosol]

30. Cotransport of L-cysteine and H+
   2 H+ [extracellular] + 2 L-Cysteine [extracellular] <=> 2 H+ [cytosol] + 2 L-Cysteine [cytosol]

31. L-threonine  via sodium symport (periplasm)
   L-Threonine [extracellular] + Na+ [extracellular] <=> L-Threonine [cytosol] + Na+ [cytosol]

32. Cotransport of L-alanine and H+
   2 L-Alanine [extracellular] + 2 H+ [extracellular] <=> 2 L-Alanine [cytosol] + 2 H+ [cytosol]

33. Trans-Rxnbwi-115637.Ce.Maizeexp.Asn_Asn
   H+ [extracellular] + L-Asparagine [extracellular] <=> H+ [cytosol] + L-Asparagine [cytosol]

34. Cotransport of L-serine and H+
   2 L-Serine [extracellular] + 2 H+ [extracellular] <=> 2 L-Serine [cytosol] + 2 H+ [cytosol]

35. L-Isoleucine Transport In Via Sodium Symport
   L-Isoleucine [extracellular] + Na+ [extracellular] <=> L-Isoleucine [cytosol] + Na+ [cytosol]

36. L-lysine transport via diffusion (extracellular to periplasm)
   L-Lysine [extracellular] <=> L-Lysine [cytosol]